Model Exported from COBRA Toolbox (emilpaulitz/PCM): Lysine biosynthesis
Organism: Arabidopsis thaliana
8 reactions and 15 genes.

reaction | equation | compartment | EC | gene rule | PMID
R00480: ATP:L-aspartate 4-phosphotransferase | Adenosine 5-triphosphate + Aspartate → Adenosine 5-diphosphate + Aspartyl-4-phosphate | chloroplast | 2.7.2.4 | KIW84_012427 or KIW84_033136 or KIW84_052947 or KIW84_071920 or lcl_JAMSHJ010000001.1_prot_KAI5443774.1_3452 or lcl_JAMSHJ010000001.1_prot_KAI5443775.1_3451 or lcl_JAMSHJ010000001.1_prot_KAI5443776.1_3450 or lcl_JAMSHJ010000003.1_prot_KAI5428010.1_4400 or lcl_JAMSHJ010000007.1_prot_KAI5385104.1_2701 | -
R02291: L-Aspartate-4-semialdehyde:NADP+ oxidoreductase (phosphorylating) | NADP+ + Orthophosphate + Aspartate 4-semialdehyde ⇌ NADPH + H+, proton + Aspartyl-4-phosphate | chloroplast | 1.2.1.11 | KIW84_070154 | -
R01773: L-Homoserine:NAD+ oxidoreductase | NAD+ + Homoserine ⇌ NADH + H+, proton + Aspartate 4-semialdehyde | chloroplast | 1.1.1.3 | lcl_JAMSHJ010000007.1_prot_KAI5385104.1_2701 | -
R01775: L-homoserine:NADP+ oxidoreductase | NADP+ + Homoserine ⇌ NADPH + H+, proton + Aspartate 4-semialdehyde | chloroplast | 1.1.1.3 | lcl_JAMSHJ010000007.1_prot_KAI5385104.1_2701 | -
R04198: 2,3,4,5-tetrahydrodipicolinate:NAD+ 4-oxidoreductase | H2O, water + NAD+ + 2,3,4,5-Tetrahydrodipicolinate ⇌ NADH + H+, proton + (2S,4S)-4-Hydroxy-2,3,4,5-tetrahydrodipicolinate | chloroplast | 1.17.1.8 | KIW84_042735 | -
R04199: 2,3,4,5-tetrahydrodipicolinate:NADP+ 4-oxidoreductase | H2O, water + NADP+ + 2,3,4,5-Tetrahydrodipicolinate ⇌ NADPH + H+, proton + (2S,4S)-4-Hydroxy-2,3,4,5-tetrahydrodipicolinate | chloroplast | 1.17.1.8 | KIW84_042735 | -
R07613: LL-2,6-diaminoheptanedioate:2-oxoglutarate aminotransferase | alpha-Ketoglutarate, 2-Oxoglutarate + Diaminopimelate ⇌ H2O, water + Glutamate + H+, proton + 2,3,4,5-Tetrahydrodipicolinate | chloroplast | 2.6.1.83 | KIW84_015757 or KIW84_072703 or lcl_JAMSHJ010000007.1_prot_KAI5386255.1_3851 | -
R02735: LL-2,6-Diaminoheptanedioate 2-epimerase | Diaminopimelate ⇌ meso-Diaminopimelate | chloroplast | 5.1.1.7 | KIW84_034017 | -